A KEGG organism pathway
Organism: Arthrobacter sp. ATA002 (Prokaryotes > Bacteria > Actinomycetota > Arthrobacter)
The steps and any description are KEGG's general ones. This genome's genes are matched to them by orthology.
Only part of this genome's gene assignments is listed here.

Reactions:
* Cys-Gly => Glycine + L-Cysteine. Cys-Gly + H2O <=> L-Cysteine + Glycine (R00899, EC 3.4.11.2). Catalysed by aminopeptidase N: pepN (OL239_09745).
* R-S-Cysteinylglycine => S-Substituted L-cysteine + Glycine. R-S-Cysteinylglycine + H2O <=> S-Substituted L-cysteine + Glycine (R04951, EC 3.4.11.2). Catalysed by aminopeptidase N: pepN.
* NADP+ => NADPH. 6-Phospho-D-gluconate + NADP+ <=> D-Ribulose 5-phosphate + CO2 + NADPH + H+ (R01528, EC 1.1.1.44). Catalysed by 6-phosphogluconate dehydrogenase: gnd (OL239_01140).

This pathway is Glutathione metabolism - Arthrobacter sp. ATA002.
KEGG pathway arta00480
Class: Metabolism > Metabolism of other amino acids
